Cardiolipin Biosynthesis CL(i-13:0/i-13:0/i-17:0/a-15:0) (SMP0057406, PW058327)

Organism: Homo sapiens
Category: Disease

Reactions and transport:
1. NADH + Dihydroxyacetone phosphate + Hydrogen Ion => NAD + Glycerol 3-phosphate; catalyst: Glycerol-3-phosphate dehydrogenase [NAD(+)], cytoplasmic (GPD1)
2. Isotridecanoyl-CoA + Glycerol 3-phosphate => Coenzyme A + LPA(i-13:0/0:0); catalyst: Glycerol-3-phosphate acyltransferase 1, mitochondrial (GPAM)
3. LPA(i-13:0/0:0) + Isotridecanoyl-CoA => Coenzyme A + PA(i-13:0/i-13:0); catalyst: 1-acyl-sn-glycerol-3-phosphate acyltransferase epsilon (AGPAT5)
4. Cytidine triphosphate + PA(i-13:0/i-13:0) => CDP-DG(i-13:0/i-13:0) + Pyrophosphate; catalyst: Phosphatidate cytidylyltransferase 2 (CDS2); EC 2.7.7.41
5. CDP-DG(i-13:0/i-13:0) + Glycerol 3-phosphate => Cytidine monophosphate + PGP(i-13:0/i-13:0); catalyst: CDP-diacylglycerol--glycerol-3-phosphate 3-phosphatidyltransferase, mitochondrial (PGS1); EC 2.7.8.5
6. Water + PGP(i-13:0/i-13:0) => Phosphate + PG(i-13:0/i-13:0); catalyst: Phosphatidylglycerophosphatase and protein-tyrosine phosphatase 1 (PTPMT1)
7. CDP-DG(i-17:0/a-15:0) + PG(i-13:0/i-13:0) => Cytidine monophosphate + CL(i-13:0/i-13:0/i-17:0/a-15:0); catalyst: Cardiolipin synthase (CRLS1)

Linked pathways:
Glycolysis via Dihydroxyacetone phosphate

Proteins:
Phosphatidate cytidylyltransferase 2 (CDS2, O95674); Cardiolipin synthase (CRLS1, Q9UJA2); CDP-diacylglycerol--glycerol-3-phosphate 3-phosphatidyltransferase, mitochondrial (PGS1, Q32NB8); Glycerol-3-phosphate acyltransferase 1, mitochondrial (GPAM, Q9HCL2); Glycerol-3-phosphate dehydrogenase [NAD(+)], cytoplasmic (GPD1, P21695); Phosphatidylglycerophosphatase and protein-tyrosine phosphatase 1 (PTPMT1, Q8WUK0); 1-acyl-sn-glycerol-3-phosphate acyltransferase epsilon (AGPAT5, Q9NUQ2)

Metabolites:
CDP-DG(i-13:0/i-13:0); CDP-DG(i-17:0/a-15:0); CL(i-13:0/i-13:0/i-17:0/a-15:0); Coenzyme A; Cytidine monophosphate; Cytidine triphosphate; Dihydroxyacetone phosphate; Glycerol 3-phosphate; Hydrogen Ion; Isotridecanoyl-CoA; LPA(i-13:0/0:0); NAD; NADH; PA(i-13:0/i-13:0); PG(i-13:0/i-13:0); PGP(i-13:0/i-13:0); Phosphate; Pyrophosphate; Water

Description:
Cardiolipin (CL) is an important component of the inner mitochondrial membrane where it constitutes about 20% of the total lipid composition. It is essential for the optimal function of numerous enzymes that are involved in mitochondrial energy metabolism. (Wikipedia) Cardiolipin biosynthesis occurs mainly in the mitochondria, but there also exists an alternative synthesis route for CDP-diacylglycerol that takes place in the endoplasmic reticulum. This second route may supplement this pathway. All membrane-localized enzymes are coloured dark green in the image. First, dihydroxyacetone phosphate (or glycerone phosphate) from glycolysis is used by the cytosolic enzyme glycerol-3-phosphate dehydrogenase [NAD(+)] to synthesize sn-glycerol 3-phosphate. Second, the mitochondrial outer membrane enzyme glycerol-3-phosphate acyltransferase esterifies an acyl-group to the sn-1 position of sn-glycerol 3-phosphate to form 1-acyl-sn-glycerol 3-phosphate (lysophosphatidic acid or LPA). Third, the enzyme 1-acyl-sn-glycerol-3-phosphate acyltransferase converts LPA into phosphatidic acid (PA or 1,2-diacyl-sn-glycerol 3-phosphate) by esterifying an acyl-group to the sn-2 position of the glycerol backbone. PA is then transferred to the inner mitochondrial membrane to continue cardiolipin synthesis. Fourth, magnesium-dependent phosphatidate cytidylyltransferase catalyzes the conversion of PA into CDP-diacylglycerol. Fifth, CDP-diacylglycerol--glycerol-3-phosphate 3-phosphatidyltransferase synthesizes phosphatidylglycerophosphate (PGP). Sixth, phosphatidylglycerophosphatase and protein-tyrosine phosphatase dephosphorylates PGP to form phosphatidylglycerol (PG). Last, cardiolipin synthase catalyzes the synthesis of cardiolipin by transferring a phosphatidyl group from a second CDP-diacylglycerol to PG. It requires a divalent metal cation cofactor. Newly synthesized cardiolipins undergo remodeling, a process carried out by the enzyme tafazzin. A mutated tafazzin gene disrupts this post-synthetic remodeling and causes Barth syndrome (BTHS), an X-linked human disease (PMID: 16973164). BTHS patients seem to lack acyl specificity and consequently, many potential cardiolipin species can exist (PMID: 16226238).

References:
PMID 16678169, PMID 21173190, PMID 22409430, PMID 18238778, PMID 16460752, PMID 24549054, PMID 7772607, PMID 14702039, PMID 17974005